One subsystem of FNED7-bin-6_model_KBase_model (celawson87/reverseEcology), a genome-scale metabolic model of an organism or community that the file does not name: 3 reactions and 2 genes.
The model file names no subsystems; reactions are grouped by the subsystem or pathway that their identifiers have in BiGG, VMH, KEGG or MetaCyc, so a group may be only a fragment of its pathway.

- 2-Oxo-6-aminocaproate → H2O + H+ + delta1-Piperideine-2-carboxylate in the cytosol_0. 6-Amino-2-oxohexanoate cyclation, encoded by unknown gene.
- NADH + H+ + Crotonyl-CoA → NAD + Butyryl-CoA in the cytosol_0. Butanoyl-CoA:(acceptor) 2,3-oxidoreductase (EC 1.3.1.44, 1.3.8.1), encoded by FNED7-bin-6.genome.CDS.1566.
- H2O + NADP + Lysopine ⇌ NADPH + Pyruvate + L-Lysine + H+ in the cytosol_0. N2 D 1 carboxylethyl L lysine NADP oxidoreductase L lysine forming (EC 1.5.1.16), encoded by FNED7-bin-6.genome.CDS.2105.

Subsystem: Lysine degradation